Glycosphingolipid biosynthesis-lacto and neolacto series in Homo sapiens
Subsystem of backUp (SysBioChalmers/LiverCellMetabolismSimulation), a genome-scale metabolic model of Homo sapiens. It holds 51 reactions and 27 genes.

reaction | equation | compartment | EC | gene rule | PMID
Lactosylceramide 1, 3-N-Acetyl-Beta-D-Glucosaminyltransferase | LacCer pool + UDP-N-acetylglucosamine -> lc3Cer + UDP | cytosol | 2.4.1.206 | B3GNT5 | -
Glucosaminylgalactosylglucosylceramide Beta-Galactosyltransferase | lc3Cer + UDP-galactose -> lc4Cer + UDP | cytosol | 2.4.1.86 | B3GALT2 or B3GALT1 or B3GALT5 | -
HMR_0861 | CMP-N-acetylneuraminate + lc4Cer -> 3-isoLM1 + CMP | cytosol | 2.4.99.6 | ST3GAL4 or ST3GAL3 | -
HMR_0862 | 3-isoLM1 + GDP-L-fucose -> fuc-3-isoLM1 + GDP | cytosol | 2.4.1.65 | FUT5 or FUT6 or FUT3 | -
HMR_0863 | GDP-L-fucose + lc4Cer -> fuc-Lc4Cer + GDP | cytosol | 2.4.1.65 | FUT5 or FUT6 or FUT3 | -
Galactoside 2-Alpha-L-Fucosyltransferase | GDP-L-fucose + lc4Cer -> GDP + IV2Fuc-Lc4Cer | cytosol | 2.4.1.69 | FUT1 or FUT2 | -
HMR 0867 | IV2Fuc-Lc4Cer + UDP-N-acetyl-D-galactosamine -> type I A glycolipid + UDP | cytosol | 2.4.1.40 | ABO or ENSG00000256062 | -
3-Galactosyl-N-Acetylglucosaminide 4-Alpha-L-Fucosyltransferase | GDP-L-fucose + type I A glycolipid -> fucacgalfucgalacglcgalgluside heparan sulfate + GDP | cytosol | 2.4.1.65 | FUT5 or FUT6 or FUT3 | -
Fucosylgalactoside 3-Alpha-Galactosyltransferase | IV2Fuc-Lc4Cer + UDP-galactose -> type I B glycolipid + UDP | cytosol | 2.4.1.37 | ABO or ENSG00000256062 | -
3-Galactosyl-N-Acetylglucosaminide 4-Alpha-L-Fucosyltransferase | G00040 + GDP <-> GDP-L-fucose + type I B glycolipid | cytosol | 2.4.1.65 | FUT5 or FUT6 or FUT3 | -
HMR_0866 | G00038 + GDP-L-fucose -> GDP + type I B glycolipid | cytosol | 2.4.1.69 | FUT1 or FUT2 | -
HMR_0871 | GDP-L-fucose + IV2Fuc-Lc4Cer -> GDP + IV2Fuc,III4Fuc-Lc4Cer | cytosol | 2.4.1.65 | FUT5 or FUT6 or FUT3 | -
4-Galactosyl-N-Acetylglucosaminide 3-Alpha-L-Fucosyltransferase | GDP-L-fucose + sialyl-3-paragloboside -> GDP + IV3NeuAc,III3Fuc-nLc4Cer | cytosol | 2.4.1.152, 2.4.1.- | FUT9 or FUT7 or FUT4 | -
HMR_0880 | GDP-L-fucose + nLc5Cer(G00051) -> GDP + type II B antigen | cytosol | 2.4.1.69 | FUT1 or FUT2 | -
HMR_0882 | GDP-L-fucose + IV2Fuc-nLc4Cer -> GDP + III3,IV2Fuc-nLc4Cer | cytosol | 2.4.1.152, 2.4.1.- | FUT9 or FUT7 or FUT4 | -
HMR_0883 | GDP-L-fucose + paragloboside -> GDP + IV2Fuc-nLc4Cer | cytosol | 2.4.1.69 | FUT1 or FUT2 | -
HMR_0881 | IV2Fuc-nLc4Cer + UDP-galactose -> type II B antigen + UDP | cytosol | 2.4.1.37 | ABO or ENSG00000256062 | -
HMR_0884 | IV2Fuc-nLc4Cer + UDP-N-acetyl-D-galactosamine -> type II A antigen + UDP | cytosol | 2.4.1.40 | ABO or ENSG00000256062 | -
HMR_0885 | type II A antigen + UDP-galactose -> G00057 + UDP | cytosol | 2.4.1.- | - | -
HMR_0886 | G00057 + GDP-L-fucose -> GDP + type III H glycolipid | cytosol | 2.4.1.69 | FUT1 or FUT2 | -
HMR_0887 | type III H glycolipid + UDP-N-acetyl-D-galactosamine -> type III A glycolipid + UDP | cytosol | 2.4.1.40 | ABO or ENSG00000256062 | -
HMR_0888 | GDP-L-fucose + paragloboside -> GDP + III3Fuc-nLc4Cer | cytosol | 2.4.1.152, 2.4.1.65, 2.4.1.- | FUT5 or FUT6 or FUT3 or FUT9 or FUT4 | -
HMR_0893 | GDP-L-fucose + nLc8Cer -> G00084 + GDP | cytosol | 2.4.1.152, 2.4.1.65, 2.4.1.- | FUT5 or FUT6 or FUT3 or FUT9 or FUT4 | -
HMR_0894 | G00084 + GDP-L-fucose -> G00085 + GDP | cytosol | 2.4.1.152, 2.4.1.65, 2.4.1.- | FUT5 or FUT6 or FUT3 or FUT9 or FUT4 | -
HMR_0895 | G00085 + GDP-L-fucose -> G00086 + GDP | cytosol | 2.4.1.152, 2.4.1.65, 2.4.1.- | FUT5 or FUT6 or FUT3 or FUT9 or FUT4 | -
HMR_0896 | GDP-L-fucose + nLc6Cer -> GDP + V3Fuc-nLc6Cer | cytosol | 2.4.1.152, 2.4.1.65, 2.4.1.- | FUT5 or FUT6 or FUT3 or FUT9 or FUT4 | -
HMR_0897 | GDP-L-fucose + V3Fuc-nLc6Cer -> GDP + V3Fuc,III3Fuc-nLc6Cer | cytosol | 2.4.1.152, 2.4.1.65, 2.4.1.- | FUT5 or FUT6 or FUT3 or FUT9 or FUT4 | -
HMR_0898 | GDP-L-fucose + nLc6Cer -> GDP + VI2Fuc-nLc6 | cytosol | 2.4.1.69 | FUT1 or FUT2 | -
HMR_0899 | GDP-L-fucose + VI2Fuc-nLc6 -> G00081 + GDP | cytosol | 2.4.1.152, 2.4.1.65, 2.4.1.- | FUT5 or FUT6 or FUT3 or FUT9 or FUT4 | -
HMR_0900 | G00081 + GDP-L-fucose -> G00082 + GDP | cytosol | 2.4.1.152, 2.4.1.65, 2.4.1.- | FUT5 or FUT6 or FUT3 or FUT9 or FUT4 | -
HMR_0901 | UDP-galactose + VI2Fuc-nLc6 -> G00083 + UDP | cytosol | 2.4.1.37 | ABO or ENSG00000256062 | -
HMR_0902 | UDP-N-acetyl-D-galactosamine + VI2Fuc-nLc6 -> G00072 + UDP | cytosol | 2.4.1.40 | ABO or ENSG00000256062 | -
HMR_0903 | G00072 + UDP-galactose -> G00073 + UDP | cytosol | 2.4.1.- | - | -
HMR_0904 | G00073 + GDP-L-fucose -> G00074 + GDP | cytosol | 2.4.1.69 | FUT1 or FUT2 | -
HMR_0905 | G00074 + UDP-N-acetyl-D-galactosamine -> type IIIAb + UDP | cytosol | 2.4.1.40 | ABO or ENSG00000256062 | -
Galactoside 2-Alpha-L-Fucosyltransferase | GDP-L-fucose + iso-nLc8Cer -> GDP + monofucosyllactoisooctaosylceramide | cytosol | 2.4.1.69 | FUT1 or FUT2 | -
Galactoside 2-Alpha-L-Fucosyltransferase | GDP-L-fucose + monofucosyllactoisooctaosylceramide -> G00079 + GDP | cytosol | 2.4.1.69 | FUT1 or FUT2 | -
4-Galactosyl-N-Acetylglucosaminide 3-Alpha-L-Fucosyltransferase | GDP-L-fucose + nLc6Cer -> GDP + III3Fuc-nLc6Cer | cytosol | 2.4.1.152, 2.4.1.65, 2.4.1.- | FUT5 or FUT6 or FUT3 or FUT9 or FUT4 | -
HMR_0865 | lc4Cer + UDP-galactose -> G00038 + UDP | cytosol | 2.4.1.87 | - | -
HMR 0875 | lc3Cer + UDP-galactose -> paragloboside + UDP | cytosol | 2.4.1.- | B4GALT1 or B4GALT2 or B4GALT4 or B4GALT3 | -
Neolactotetraosylceramide Alpha-2, 3-Sialyltransferase | CMP-N-acetylneuraminate + paragloboside -> CMP + sialyl-3-paragloboside | cytosol | 2.4.99.10 | ST3GAL6 | -
Alpha-N-Acetylneuraminate Alpha-2, 8-Sialyltransferase | CMP-N-acetylneuraminate + sialyl-3-paragloboside -> 3,8-LD1 + CMP | cytosol | 2.4.99.8 | ST8SIA1 | -
HMR_0879 | paragloboside + UDP-galactose -> nLc5Cer(G00051) + UDP | cytosol | 2.4.1.87 | - | -
N-Acetyllactosaminide Beta-1, 3-N-Acetylglucosaminyltransferase | paragloboside + UDP-N-acetylglucosamine -> nLc5Cer + UDP | cytosol | 2.4.1.149, 2.4.1.- | B3GNT2 or B4GAT1 or B3GNT4 or B3GNT3 | -
HMR 0890 | nLc5Cer + UDP-galactose -> nLc6Cer + UDP | cytosol | 2.4.1.- | B4GALT1 or B4GALT2 or B4GALT4 or B4GALT3 | -
HMR_0891 | nLc6Cer + UDP-N-acetylglucosamine -> nLc7Cer + UDP | cytosol | 2.4.1.149, 2.4.1.- | B3GNT2 or B4GAT1 or B3GNT4 or B3GNT3 | -
HMR_0892 | nLc7Cer + UDP-galactose -> nLc8Cer + UDP | cytosol | 2.4.1.- | - | -
HMR 0906 | nLc6Cer + UDP-N-acetylglucosamine -> G00077 + UDP | cytosol | 2.4.1.150 | GCNT2 | -
HMR 0907 | G00077 + UDP-galactose -> iso-nLc8Cer + UDP | cytosol | 2.4.1.- | - | -
HMR 0910 | CMP-N-acetylneuraminate + nLc6Cer -> CMP + VI3NeuAc-nLc6Cer | cytosol | 2.4.99.10 | ST3GAL6 | -
UDP-Alpha-D-Galactose:Sphingosine 1-Beta-Galactosyltransferase | sphingosine + UDP-galactose <-> psychosine + UDP | cytosol | 2.4.1.23 | - | -

Genes: B3GNT5, B3GALT2, B3GALT1, B3GALT5, ST3GAL4, ST3GAL3, FUT5, FUT6, FUT3, FUT1, FUT2, ABO, ENSG00000256062, B4GALT1, B4GALT2, B4GALT4, B4GALT3, ST3GAL6, ST8SIA1, FUT9, FUT7, FUT4, B3GNT2, B4GAT1, B3GNT4, B3GNT3, GCNT2